Pyruvate metabolism in Saccharomyces cerevisiae
Subsystem of Lahtvee2016 - Automatically generated model for S. cerevisiae - osmo400_3 (BioModels MODEL1511100014), a genome-scale metabolic model of Saccharomyces cerevisiae. It holds 8 reactions.

1. Alcohol dehydrogenase 1 (r0020), EC 1.1.1.1
   NAD(+) + ethanol <=> NADH + acetaldehyde  (cytosol)

2. Pyruvate decarboxylase isozyme 1 (r0046), EC 4.1.1.1
   pyruvate => acetaldehyde + CO2  (cytosol)

3. Alcohol dehydrogenase 3, mitochondrial (r0021), EC 1.1.1.1
   NAD(+) + ethanol <=> NADH + acetaldehyde  (mitochondria)

4. D-lactate dehydrogenase [cytochrome] 1, mitochondrial (r0066), EC 1.1.2.4
   (R)-lactate + 2 ferricytochrome c => pyruvate + 2 ferrocytochrome c  (mitochondria)

5. Dihydrolipoyl dehydrogenase, mitochondrial (LPD1_OLD), EC 1.8.1.4
   NAD(+) + dihydrolipoamide => NADH + lipoamide  (mitochondria)

6. Homocitrate synthase, cytosolic isozyme (r0683), EC 2.3.3.14
   acetyl-CoA + 2-oxoglutarate + H2O => CoA + homocitrate  (mitochondria)

7. Acetyl-CoA hydrolase (r0055), EC 3.1.2.1
   acetyl-CoA + H2O => CoA + acetate  (cytosol)

8. Acetyl-coenzyme A synthetase 1 (r0025), EC 6.2.1.1
   ATP + CoA + acetate => AMP + acetyl-CoA + diphosphate  (cytosol)